Nicotinate and nicotinamide metabolism in Veillonella parvula
Subsystem of 29466.62 (emmamglass/PATHGENN), a genome-scale metabolic model of Veillonella parvula. It holds 14 reactions and 17 genes.
The model file names no subsystems; reactions are grouped by the subsystem or pathway that their identifiers have in BiGG, VMH, KEGG or MetaCyc, so a group may be only a fragment of its pathway.
Identifiers like fbu:UJ101_01611 are KEGG genes, often of other species, which seem to stand in for this genome's matching genes.

1. NAD diphosphatase (rxn38181_c), EC 3.6.1.22, 3.6.1.9
   H2O + NAD => AMP + 2 H+ + Nicotinamide ribonucleotide  (cytosol)
   Genes: fbu:UJ101_01611 or hpr:PARA_03980

2. Nicotinamide ribonucleotide phosphohydrolase (rxn30860_c), EC 3.1.3.5
   Nicotinamide ribonucleotide + H2O <=> N-Ribosylnicotinamide + Phosphate  (cytosol)
   Genes: bana:BARAN1_0251 or vpr:Vpar_1049 or lys:LBYS11_07040 or bpf:BpOF4_05935

3. ATP:N-ribosylnicotinamide 5'-phosphotransferase (rxn01671_c), EC 2.7.1.22
   ATP + N-Ribosylnicotinamide <=> ADP + H+ + Nicotinamide ribonucleotide  (cytosol)
   Genes: smf:Smon_0517

4. Atp:Nicotinamide-Nucleotide Adenylyltransferase, Nucleus (rxn35311_c), EC 2.7.7.1, 2.7.7.18
   ATP + Nicotinamide ribonucleotide <=> NAD + PPi  (cytosol)
   Genes: smf:Smon_0517 or mul:MUL_3692 or vpr:Vpar_0815 or clt:CM240_1495

5. Nicotinamide-D-ribonucleotide amidohydrolase (rxn01669_c), EC 3.5.1.42
   H2O + Nicotinamide ribonucleotide <=> NH3 + Nicotinate ribonucleotide  (cytosol)
   Genes: vpr:Vpar_1200

6. Nicotinate Phosphoribosyltransferase (rxn31946_c), EC 2.4.2.11
   PPi + Nicotinate ribonucleotide <=> PRPP + Niacin  (cytosol)
   Genes: aaxa:NCTC10138_01451 or vpr:Vpar_0276

7. Nicotinamidase (rxn38280_c), EC 3.5.1.19, 3.5.1.4
   Nicotinamide + H2O <=> NH3 + Niacin  (cytosol)
   Genes: vpr:Vpar_1723

8. nicotinate:NADP+ 6-oxidoreductase (hydroxylating) (rxn01261_c), EC 1.17.1.5
   H2O + NADP + Niacin <=> 6-Hydroxynicotinate + NADPH + H+  (cytosol)
   Genes: dor:Desor_1381

9. Nicotinate D-ribonucleotide phosphohydrolase (rxn02400_c), EC 3.1.3.5
   H2O + Nicotinate ribonucleotide => Nicotinate D-ribonucleoside + Phosphate  (cytosol)
   Genes: bana:BARAN1_0251 or vpr:Vpar_1049 or lys:LBYS11_07040 or bpf:BpOF4_05935

10. Atp:Nicotinamide-Nucleotide Adenylyltransferase, Nucleus (rxn35310_c), EC 2.7.7.1, 2.7.7.18
   ATP + Nicotinate ribonucleotide => Deamido-NAD + PPi  (cytosol)
   Genes: smf:Smon_0517 or mul:MUL_3692 or vpr:Vpar_0815 or clt:CM240_1495

11. Deamino-NAD+ nucleotidohydrolase (rxn02154_c), EC 3.6.1.22, 3.6.1.9
   H2O + Deamido-NAD <=> AMP + 2 H+ + Nicotinate ribonucleotide  (cytosol)
   Genes: fbu:UJ101_01611 or hpr:PARA_03980

12. Nad(+) Synthetase (rxn32216_c), EC 6.3.1.5, 6.3.5.1
   ATP + NH3 + Deamido-NAD => NAD + PPi + AMP + 2 H+  (cytosol)
   Genes: vpr:Vpar_0277

13. Nicotinamide D-Ribonucleotide Phosphoribohydrolase (rxn15164_c), EC 3.2.2.14
   H2O + Nicotinamide ribonucleotide <=> H+ + Nicotinamide + alpha-D-Ribose 5-phosphate  (cytosol)

14. Rxnbwi-19.X (rxn38696_c), EC 2.7.1.23
   ATP + NAD <=> NADP + ADP + H+  (cytosol)
   Genes: vpr:Vpar_0924